A KEGG organism pathway
Organism: Sinorhizobium meliloti Rm41 (Prokaryotes > Bacteria > Alphaproteobacteria > Sinorhizobium)
The steps and any description are KEGG's general ones. This genome's genes are matched to them by orthology.

Genes:
  tolC (BN406_01245): outer membrane secretion protein [K12340]
  BN406_00835: type I secretion membrane fusion protein HlyD family [K11003]
  BN406_00834: putative toxin secretion ATP-binding ABC transporter protein [K11004]
  secD2 (BN406_00204): bifunctional preprotein translocase subunit SecD/SecF [K12257]
  BN406_01270: protein-export membrane protein SecD [K12257]
  secE (BN406_01072): preprotein translocase subunit SecE [K03073]
  secG (BN406_01171): preprotein translocase subunit SecG [K03075]
  secY (BN406_01107): preprotein translocase subunit SecY [K03076]
  BN406_01269: YAJC protein [K03210]
  BN406_00076: inner membrane protein translocase component YidC [K03217]
  secA (BN406_02485): preprotein translocase subunit SecA [K03070; EC 7.4.2.8]
  ftsY (BN406_03038): Signal recognition particle receptor FtsY [K03110]
  secB (BN406_03142): preprotein translocase subunit SecB [K03071]
  ffh (BN406_03041): Signal recognition particle protein [K03106; EC 3.6.5.4]
  tatA1 (BN406_01260): twin arginine translocase A [K03116]
  tatB (BN406_01261): sec-independent translocase [K03117]
  tatC (BN406_01262): SEC-independent translocase transmembrane protein [K03118]
  virB1 (BN406_04445): VirB1 type IV secretion protein [K03194]
  virB2 (BN406_04444): VirB2 type IV secretion protein [K03197]
  virB3 (BN406_04443): VirB3 type IV secretion protein [K03198]
  virB5 (BN406_04441): VirB5 type IV secretion protein [K03200]
  virB7 (BN406_04438): VirB7-like protein [K03202]
  virB9 (BN406_04436): Type IV secretion system protein virB9 [K03204]
  virB6 (BN406_04439): VirB6 type IV secretion protein [K03201]
  virB8 (BN406_04437): VirB8 type IV secretion protein [K03203]
  virB10 (BN406_04435): Type IV secretion system protein virB10 [K03195]
  virB4 (BN406_04442): Type IV secretion system protein virB4 [K03199; EC 7.4.2.8]
  virB11 (BN406_04434): Type IV secretion system protein VirB11 [K03196; EC 7.4.2.8]
  virD4 (BN406_04306): Type IV secretion system-coupling protein virD4 [K03205; EC 7.4.2.8]
  traG (BN406_06821): putative conjugal transfer protein traG [K03205; EC 7.4.2.8]

The pathway described above: Bacterial secretion system - Sinorhizobium meliloti Rm41
KEGG pathway smi03070
Class: Environmental Information Processing > Membrane transport
